One subsystem of Lactobacillus plantarum strain RI-113 (Tjmoutinho/Lactobacillus), a genome-scale metabolic model of Lactiplantibacillus plantarum: 11 reactions and 7 genes.
The model file names no subsystems; reactions are grouped by the subsystem or pathway that their identifiers have in BiGG, VMH, KEGG or MetaCyc, so a group may be only a fragment of its pathway.

- NADP + 5-Methyltetrahydrofolate <=> NADPH + H+ + 5-10-Methylenetetrahydrofolate in the cytosol. 5-methyltetrahydrofolate:NADP+ oxidoreductase (EC 1.5.1.20), encoded by 1590_._384_._peg_._1427.
- NADP + 5-10-Methylenetetrahydrofolate <=> NADPH + 5-10-Methenyltetrahydrofolate in the cytosol. 5,10-methylenetetrahydrofolate:NADP+ oxidoreductase (EC 1.5.1.5), encoded by 1590_._384_._peg_._1256 and 1590_._384_._peg_._1256.
- H2O + 5-10-Methenyltetrahydrofolate <=> H+ + 10-Formyltetrahydrofolate in the cytosol. 5,10-Methenyltetrahydrofolate 5-hydrolase(decyclizing) (EC 3.5.4.9), encoded by 1590_._384_._peg_._1094 or (1590_._384_._peg_._1256 and 1590_._384_._peg_._1256).
- ATP + Formate + Tetrahydrofolate <=> ADP + Phosphate + 10-Formyltetrahydrofolate in the cytosol. Formate:tetrahydrofolate ligase (ADP-forming) (EC 6.3.4.3), encoded by 1590_._384_._peg_._1094.
- 2 H+ + Tetrahydrofolate + N-Formyl-GAR <=> H2O + 5-10-Methenyltetrahydrofolate + GAR in the cytosol. rxn03005 (EC 2.1.2.2), encoded by 1590_._384_._peg_._369.
- H2O + 5-10-Methenyltetrahydrofolate <=> H+ + 5-Formyltetrahydrofolate in the cytosol. S-Aminomethyldihydrolipoylprotein:(6S)-tetrahydrofolate aminomethyltransferase (ammonia-forming) (EC 2.1.2.10), encoded by 1590_._384_._peg_._369.
- L-Glutamate + 5-Formyltetrahydrofolate <=> H+ + Tetrahydrofolate + N-Formyl-L-glutamate in the cytosol. 5-Formyltetrahydrofolate:L-glutamate N-formiminotransferase (EC 2.1.2.5), encoded by 1590_._384_._peg_._1240.
- NADP + Tetrahydrofolate <=> NADPH + H+ + Dihydrofolate in the cytosol. 5,6,7,8-Tetrahydrofolate:NADP+ oxidoreductase (EC 1.5.1.3), encoded by 1590_._384_._peg_._1015.
- NADP + Dihydrofolate <=> NADPH + H+ + Folate in the cytosol. Dihydrofolate:NADP+ oxidoreductase (EC 1.5.1.3), encoded by 1590_._384_._peg_._1015.
- ATP + 5-Formyltetrahydrofolate => ADP + Phosphate + 5-10-Methenyltetrahydrofolate in the cytosol. 5-Formyltetrahydrofolate cyclo-ligase (ADP-forming) (EC 6.3.3.2), encoded by 1590_._384_._peg_._1284.
- NAD + 5-Methyltetrahydrofolate <=> NADH + H+ + 5-10-Methylenetetrahydrofolate in the cytosol. 5-methyltetrahydrofolate:NAD+ oxidoreductase (EC 1.5.1.20), encoded by 1590_._384_._peg_._1427.

Genes: 1590_._384_._peg_._1427, 1590_._384_._peg_._1256, 1590_._384_._peg_._1240, 1590_._384_._peg_._1094, 1590_._384_._peg_._1284, 1590_._384_._peg_._369, 1590_._384_._peg_._1015

Subsystem: One carbon pool by folate